Glutamate metabolism in Achromobacter xylosoxidans
Subsystem of Achromobacter xylosoxidans NJ810_G1325 (cristalzucsd/Achromobacter_xylosoxidans), a genome-scale metabolic model of Achromobacter xylosoxidans. It holds 6 reactions and 12 genes.
The model file names no subsystems; reactions are grouped by the subsystem or pathway that their identifiers have in BiGG, VMH, KEGG or MetaCyc, so a group may be only a fragment of its pathway.

- H2O + L-Glutamine -> Ammonium + L-Glutamate in the periplasm. Glutaminase (EC 6.3.5.2, 4.3.3.6, 6.3.5.5, 1.4.7.1, 6.3.5.4, 3.5.1.2, 6.3.4.2, 1.4.1.13, 3.5.1.38), encoded by (fig|85698.283.peg.5862 and fig|85698.283.peg.5861) or fig|85698.283.peg.4222 or fig|85698.283.peg.4528 or fig|85698.283.peg.2985 or fig|85698.283.peg.1396 or fig|85698.283.peg.1395 or fig|85698.283.peg.781. Rhea 15892, 15889; KEGG R00256; MetaNetX MNXR100030.
- L-Glutamine + H2O -> Ammonium + L-Glutamate in the cytoplasm. Glutaminase (EC 6.3.5.2, 4.3.3.6, 6.3.5.5, 1.4.7.1, 6.3.5.4, 3.5.1.2, 6.3.4.2, 1.4.1.13, 3.5.1.38), encoded by (fig|85698.283.peg.5862 and fig|85698.283.peg.5861) or fig|85698.283.peg.4222 or fig|85698.283.peg.4528 or fig|85698.283.peg.2985 or fig|85698.283.peg.1396 or fig|85698.283.peg.1395 or fig|85698.283.peg.781. Rhea 15892, 15889; KEGG R00256; MetaNetX MNXR100030.
- H+ + L-Glutamate -> 4-Aminobutanoate + CO2 in the cytoplasm. Glutamate Decarboxylase (EC 4.1.1.15), encoded by fig|85698.283.peg.4440. Rhea 17787, 17785; KEGG R00261; MetaNetX MNXR95942.
- NADP+ + L-Glutamate + H2O <-> 2-Oxoglutarate + H+ + Ammonium + NADPH in the cytoplasm. Glutamate dehydrogenase (NADP) (EC 1.4.1.13, 1.4.1.3, 1.4.1.4), encoded by fig|85698.283.peg.309 or fig|85698.283.peg.2069 or (fig|85698.283.peg.5862 and fig|85698.283.peg.5861). Rhea 11613, 11614; KEGG R00248; MetaNetX MNXR100086.
- 2-Oxoglutarate + H+ + L-Glutamine + NADPH -> NADP+ + 2 L-Glutamate in the cytoplasm. Glutamate synthase (NADPH) (EC 1.4.1.13), encoded by fig|85698.283.peg.5862 and fig|85698.283.peg.5861. Rhea 15503, 15501; KEGG R00114; MetaNetX MNXR100291.
- Ammonium + ATP + L-Glutamate -> H+ + ADP + Phosphate + L-Glutamine in the cytoplasm. Glutamine synthetase (EC 6.3.1.2), encoded by fig|85698.283.peg.2248. Rhea 16172, 16171; KEGG R00253; MetaNetX MNXR100024.